Pyruvate Metabolism in Escherichia coli str. K-12 substr. MG1655
Subsystem of reducedModel-iJO-EX_xyl-D(e)-aerobic (zakandrewking/optSwap), a genome-scale metabolic model of Escherichia coli str. K-12 substr. MG1655. It holds 9 reactions and 22 genes.

- Acetaldehyde + Coenzyme A + Nicotinamide adenine dinucleotide <-> Acetyl-CoA + H+ + Nicotinamide adenine dinucleotide - reduced in the cytosol. acetaldehyde dehydrogenase (acetylating) (EC 1.2.1.10), encoded by mhpF [b0351] or adhE [b1241].
- Acetyl-CoA + Phosphate <-> Acetyl phosphate + Coenzyme A in the cytosol. phosphotransacetylase (EC 2.3.1.8), encoded by pta [b2297] or eutD [b2458].
- Acetate + ATP <-> Acetyl phosphate + ADP in the cytosol. acetate kinase (EC 2.7.2.1, 2.7.2.15), encoded by tdcD [b3115] or ackA [b2296] or purT [b1849].
- Acetate + ATP + Coenzyme A -> Acetyl-CoA + AMP + Diphosphate in the cytosol. acetyl-CoA synthetase (EC 6.2.1.1), encoded by acs [b4069].
- Acetaldehyde + H+ + Nicotinamide adenine dinucleotide - reduced -> Ethanol + Nicotinamide adenine dinucleotide in the cytosol. alcohol dehydrogenase (ethanol) (EC 1.1.1.1, 1.1.1.71), encoded by adhP [b1478] or adhE [b1241] or frmA [b0356].
- D-Lactate + Nicotinamide adenine dinucleotide <-> H+ + Nicotinamide adenine dinucleotide - reduced + Pyruvate in the cytosol. D-lactate dehydrogenase (EC 1.1.1.28), encoded by dld [b2133] or ldhA [b1380].
- Coenzyme A + Pyruvate -> Acetyl-CoA + Formate in the cytosol. pyruvate formate lyase (EC 2.3.1.54), encoded by (pflA [b0902] and pflB [b0903]) or (pflA [b0902] and tdcE [b3114]) or (pflD [b3951] and pflC [b3952]) or ((pflA [b0902] and pflB [b0903]) and grcA [b2579]).
- Coenzyme A + 2 flavodoxin semi oxidized + Pyruvate -> Acetyl-CoA + CO2 + 2 Flavodoxin reduced + H+ in the cytosol. pyruvate synthase, encoded by (fldA [b0684] and ydbK [b1378]) or (fldB [b2895] and ydbK [b1378]).
- H+ + Oxaloacetate -> CO2 + Pyruvate in the cytosol. oxaloacetate decarboxylase (EC 1.1.1.38, 1.1.1.40, 4.1.1.3), encoded by eda [b1850].

Genes: mhpF, adhE, tdcD, ackA, purT, acs, adhP, frmA, dld, ldhA, eda, pflA, pflB, tdcE, pflD, pflC, grcA, fldA, ydbK, fldB, pta, eutD